Cardiolipin Biosynthesis CL(i-13:0/i-21:0/18:2(9Z,11Z)/18:2(9Z,11Z)) (SMP0059837, PW060781)

Organism: Homo sapiens
Category: Disease

Description
Cardiolipin (CL) is an important component of the inner mitochondrial membrane where it constitutes about 20% of the total lipid composition. It is essential for the optimal function of numerous enzymes that are involved in mitochondrial energy metabolism. (Wikipedia) Cardiolipin biosynthesis occurs mainly in the mitochondria, but there also exists an alternative synthesis route for CDP-diacylglycerol that takes place in the endoplasmic reticulum. This second route may supplement this pathway. All membrane-localized enzymes are coloured dark green in the image. First, dihydroxyacetone phosphate (or glycerone phosphate) from glycolysis is used by the cytosolic enzyme glycerol-3-phosphate dehydrogenase [NAD(+)] to synthesize sn-glycerol 3-phosphate. Second, the mitochondrial outer membrane enzyme glycerol-3-phosphate acyltransferase esterifies an acyl-group to the sn-1 position of sn-glycerol 3-phosphate to form 1-acyl-sn-glycerol 3-phosphate (lysophosphatidic acid or LPA). Third, the enzyme 1-acyl-sn-glycerol-3-phosphate acyltransferase converts LPA into phosphatidic acid (PA or 1,2-diacyl-sn-glycerol 3-phosphate) by esterifying an acyl-group to the sn-2 position of the glycerol backbone. PA is then transferred to the inner mitochondrial membrane to continue cardiolipin synthesis. Fourth, magnesium-dependent phosphatidate cytidylyltransferase catalyzes the conversion of PA into CDP-diacylglycerol. Fifth, CDP-diacylglycerol--glycerol-3-phosphate 3-phosphatidyltransferase synthesizes phosphatidylglycerophosphate (PGP). Sixth, phosphatidylglycerophosphatase and protein-tyrosine phosphatase dephosphorylates PGP to form phosphatidylglycerol (PG). Last, cardiolipin synthase catalyzes the synthesis of cardiolipin by transferring a phosphatidyl group from a second CDP-diacylglycerol to PG. It requires a divalent metal cation cofactor. Newly synthesized cardiolipins undergo remodeling, a process carried out by the enzyme tafazzin. A mutated tafazzin gene disrupts this post-synthetic remodeling and causes Barth syndrome (BTHS), an X-linked human disease (PMID: 16973164). BTHS patients seem to lack acyl specificity and consequently, many potential cardiolipin species can exist (PMID: 16226238).

Reactions
1. NADH + Dihydroxyacetone phosphate + Hydrogen Ion => NAD + Glycerol 3-phosphate; catalysed by Glycerol-3-phosphate dehydrogenase [NAD(+)], cytoplasmic (GPD1)
2. Isotridecanoyl-CoA + Glycerol 3-phosphate => Coenzyme A + LPA(i-13:0/0:0); catalysed by Glycerol-3-phosphate acyltransferase 1, mitochondrial (GPAM)
3. LPA(i-13:0/0:0) + Isoheneicosanoyl-CoA => Coenzyme A + PA(i-13:0/i-21:0); catalysed by 1-acyl-sn-glycerol-3-phosphate acyltransferase epsilon (AGPAT5)
4. Cytidine triphosphate + PA(i-13:0/i-21:0) => CDP-DG(i-13:0/i-21:0) + Pyrophosphate; catalysed by Phosphatidate cytidylyltransferase 2 (CDS2); EC 2.7.7.41
5. CDP-DG(i-13:0/i-21:0) + Glycerol 3-phosphate => Cytidine monophosphate + PGP(i-13:0/i-21:0); catalysed by CDP-diacylglycerol--glycerol-3-phosphate 3-phosphatidyltransferase, mitochondrial (PGS1); EC 2.7.8.5
6. PGP(i-13:0/i-21:0) + Water => PG(i-13:0/i-21:0) + Phosphate; catalysed by Phosphatidylglycerophosphatase and protein-tyrosine phosphatase 1 (PTPMT1)
7. PG(i-13:0/i-21:0) + CDP-DG(18:2(9Z,11Z)/18:2(9Z,11Z)) => Cytidine monophosphate + CL(i-13:0/i-21:0/18:2(9Z,11Z)/18:2(9Z,11Z)); catalysed by Cardiolipin synthase (CRLS1)

Linked pathways
Glycolysis via Dihydroxyacetone phosphate

Proteins
Phosphatidate cytidylyltransferase 2 (CDS2, O95674); Cardiolipin synthase (CRLS1, Q9UJA2); CDP-diacylglycerol--glycerol-3-phosphate 3-phosphatidyltransferase, mitochondrial (PGS1, Q32NB8); Glycerol-3-phosphate acyltransferase 1, mitochondrial (GPAM, Q9HCL2); Glycerol-3-phosphate dehydrogenase [NAD(+)], cytoplasmic (GPD1, P21695); Phosphatidylglycerophosphatase and protein-tyrosine phosphatase 1 (PTPMT1, Q8WUK0); 1-acyl-sn-glycerol-3-phosphate acyltransferase epsilon (AGPAT5, Q9NUQ2)

Metabolites
CDP-DG(18:2(9Z,11Z)/18:2(9Z,11Z)); CDP-DG(i-13:0/i-21:0); CL(i-13:0/i-21:0/18:2(9Z,11Z)/18:2(9Z,11Z)); Coenzyme A; Cytidine monophosphate; Cytidine triphosphate; Dihydroxyacetone phosphate; Glycerol 3-phosphate; Hydrogen Ion; Isoheneicosanoyl-CoA; Isotridecanoyl-CoA; LPA(i-13:0/0:0); NAD; NADH; PA(i-13:0/i-21:0); PG(i-13:0/i-21:0); PGP(i-13:0/i-21:0); Phosphate; Pyrophosphate; Water

References
PMID 16678169, PMID 21173190, PMID 22409430, PMID 18238778, PMID 16460752, PMID 24549054, PMID 7772607, PMID 14702039, PMID 17974005